Bacillus_thermoamylovorans (opencobra/cobratoolbox): Lysine metabolism
Organism: Caldibacillus thermoamylovorans
9 reactions and 6 genes.

1. Lysine biosynthesis AAA pathway 2/AcetylCoA to Lysine
   Nicotinamide adenine dinucleotide phosphate - reduced + N2-Acetyl-L-aminoadipyl-delta-phosphate -> Nicotinamide adenine dinucleotide phosphate + hydrogenphosphate + N2-Acetyl-L-aminoadipate semialdehyde  (cytosol)
   Genes: g.239847.CDS.1474

2. N-acetyl-L,L-diaminopimelate deacetylase irreversible
   Water + N6-Acetyl-LL-2,6-diaminoheptanedioate -> LL-2,6-Diaminoheptanedioate + acetate  (cytosol)
   Genes: g.239847.CDS.1041

3. diaminopimelate epimerase, EC 5.1.1.7
   LL-2,6-Diaminoheptanedioate <-> meso-2,6-Diaminoheptanedioate  (cytosol)
   Genes: g.239847.CDS.2196

4. diaminopimelate decarboxylase, EC 4.1.1.20
   proton + meso-2,6-Diaminoheptanedioate -> carbon dioxide + L-lysinium(1+)  (cytosol)
   Genes: g.239847.CDS.2360

5. lysine decarboxylase, EC 4.1.1.18
   proton + L-lysinium(1+) -> carbon dioxide + 1,5-Diaminopentane  (cytosol)
   Genes: g.239847.CDS.1718

6. Dihydrodipicolinate reductase (NADPH), reversible
   proton + Nicotinamide adenine dinucleotide phosphate - reduced + 2,3-Dihydrodipicolinate <-> Nicotinamide adenine dinucleotide phosphate + 2,3,4,5-Tetrahydrodipicolinate  (cytosol)

7. L,L-diaminopimelate aminotransferase (irreversible)
   Water + proton + 2,3,4,5-Tetrahydrodipicolinate + L-glutamate(1-) -> LL-2,6-Diaminoheptanedioate + 2-Oxoglutarate  (cytosol)

8. Acetyl-L,L-diaminopimelate aminotransferase
   2-Oxoglutarate + N6-Acetyl-LL-2,6-diaminoheptanedioate <-> L-glutamate(1-) + N Acetyl L 2 amino 6 oxopimelate  (cytosol)
   Genes: g.239847.CDS.1639

9. L-2-Amino-6-oxopimelate conversion to 2,3,4,5-Tetrahydrodipicolinate (spontaneous)
   L-2-Amino-6-oxopimelate -> Water + proton + 2,3,4,5-Tetrahydrodipicolinate  (cytosol)
   Genes: unknown gene